Pathway: Biosynthesis of secondary metabolites - Corynebacterium belfantii (part 2 of 2)
KEGG pathway cbel01110
Organism: Corynebacterium belfantii (Prokaryotes > Bacteria > Actinomycetota > Corynebacterium)
The steps and any description are KEGG's general ones. This genome's genes are matched to them by orthology.

Further reactions:
- trans,trans-Farnesyl diphosphate <=> di-trans,poly-cis-Undecaprenyl diphosphate. trans,trans-Farnesyl diphosphate + 8 Isopentenyl diphosphate <=> di-trans,poly-cis-Undecaprenyl diphosphate + 8 Diphosphate (R06447, EC 2.5.1.31). Catalysed by undecaprenyl diphosphate synthase: ABMV07_09525.
- Acetyl-CoA <=> Malonyl-CoA. ATP + Acetyl-CoA + HCO3- <=> ADP + Orthophosphate + Malonyl-CoA (R00742, EC 6.4.1.2). Catalysed by acetyl-CoA/propionyl-CoA/long-chain acyl-CoA carboxylase, biotin carboxylase, biotin carboxyl carrier protein: ABMV07_03285.
- Acetaldehyde <=> Acetate. Acetaldehyde + NADP+ + H2O <=> Acetate + NADPH + H+ (R00711, EC 1.2.1.-). Catalysed by aldehyde dehydrogenase: ABMV07_12030.
- Phosphoenolpyruvate + Glycerone <=> Pyruvate + Glycerone phosphate (R01012, EC 2.7.1.121). Catalysed by phosphoenolpyruvate---glycerone phosphotransferase subunit DhaK: dhaK (ABMV07_13665).
- Pyruvate <=> Phosphoenolpyruvate. ATP + Pyruvate <=> ADP + Phosphoenolpyruvate (R00200, EC 2.7.1.40). Catalysed by pyruvate kinase: pyk (ABMV07_08730).
- Pyruvate <=> Acetyl-CoA. Pyruvate + CoA + NAD+ <=> Acetyl-CoA + CO2 + NADH + H+ (R00209, EC 1.2.1.104). Catalysed by pyruvate dehydrogenase E1 component: aceE (ABMV07_09375); dihydrolipoyl dehydrogenase: lpdA; pyruvate dehydrogenase E2 component (dihydrolipoyllysine-residue acetyltransferase): sucB (ABMV07_09155).
- Oxaloacetate <=> Phosphoenolpyruvate. GTP + Oxaloacetate <=> GDP + Phosphoenolpyruvate + CO2 (R00431, EC 4.1.1.32). Catalysed by phosphoenolpyruvate carboxykinase (GTP): ABMV07_12635.
- Oxaloacetate <=> Phosphoenolpyruvate. ITP + Oxaloacetate <=> IDP + Phosphoenolpyruvate + CO2 (R00726, EC 4.1.1.32). Catalysed by phosphoenolpyruvate carboxykinase (GTP): ABMV07_12635.
- L-Tyrosine <=> 3-(4-Hydroxyphenyl)pyruvate. L-Tyrosine + 2-Oxoglutarate <=> 3-(4-Hydroxyphenyl)pyruvate + L-Glutamate (R00734, EC 2.6.1.9). Catalysed by histidinol-phosphate aminotransferase: ABMV07_00765, ABMV07_08790, cobC.
- Isopentenyl diphosphate + Geranyl diphosphate <=> 2-cis,6-trans-Farnesyl diphosphate. Geranyl diphosphate + Isopentenyl diphosphate <=> 2-cis,6-trans-Farnesyl diphosphate + Diphosphate (R08528, EC 2.5.1.68). Catalysed by short-chain Z-isoprenyl diphosphate synthase: ABMV07_05115.
- Dimethylallyl diphosphate <=> tRNA containing 6-isopentenyladenosine. Dimethylallyl diphosphate + tRNA adenine <=> Diphosphate + tRNA containing 6-isopentenyladenosine (R01122, EC 2.5.1.75). Catalysed by tRNA dimethylallyltransferase: miaA (ABMV07_08205).
- Dimethylallyl diphosphate <=> 1-Hydroxy-2-methyl-2-butenyl 4-diphosphate. Dimethylallyl diphosphate + 2 Oxidized ferredoxin + H2O <=> 1-Hydroxy-2-methyl-2-butenyl 4-diphosphate + 2 Reduced ferredoxin + 2 H+ (R08210, EC 1.17.7.4). Catalysed by 4-hydroxy-3-methylbut-2-en-1-yl diphosphate reductase: ABMV07_05185.
- 2,3-Dihydroxybenzoate <=> Enterochelin. 6 ATP + 3 2,3-Dihydroxybenzoate + 3 L-Serine <=> Enterochelin + 6 AMP + 6 Diphosphate (R07644, EC 6.3.2.14). Catalysed by enterobactin synthetase component D / holo-[acyl-carrier protein] synthase: ABMV07_08370.
- (S)-2-Acetolactate <=> (R)-Acetoin. (S)-2-Acetolactate <=> (R)-Acetoin + CO2 (R02948, EC 4.1.1.5). Catalysed by acetolactate decarboxylase: budA (ABMV07_05420).
- L-Valine <=> 3-Methyl-2-oxobutanoic acid. L-Valine + Pyruvate <=> 3-Methyl-2-oxobutanoic acid + L-Alanine (R01215, EC 2.6.1.66). Catalysed by alanine-synthesizing transaminase: ABMV07_12165.
- 2-Oxoglutarate <=> Succinyl-CoA. 2-Oxoglutarate + CoA + NAD+ <=> Succinyl-CoA + CO2 + NADH + H+ (R08549, EC 1.2.1.105). Catalysed by dihydrolipoyl dehydrogenase: lpdA; multifunctional 2-oxoglutarate metabolism enzyme: ABMV07_05480.
- L-Glutamate <=> L-Glutamyl 5-phosphate. ATP + L-Glutamate <=> ADP + L-Glutamyl 5-phosphate (R00239, EC 2.7.2.11). Catalysed by glutamate 5-kinase: proB (ABMV07_10165).
- L-Glutamate <=> N-Acetyl-L-glutamate. Acetyl-CoA + L-Glutamate <=> CoA + N-Acetyl-L-glutamate (R00259, EC 2.3.1.1). Catalysed by glutamate N-acetyltransferase / amino-acid N-acetyltransferase: argJ (ABMV07_06525); N-acetylglutamate synthase: ABMV07_11690.
- N-Acetyl-L-glutamate <=> N-Acetyl-L-glutamate 5-phosphate. ATP + N-Acetyl-L-glutamate <=> ADP + N-Acetyl-L-glutamate 5-phosphate (R02649, EC 2.7.2.8). Catalysed by acetylglutamate kinase: argB (ABMV07_06530).
- Uroporphyrinogen I <=> Coproporphyrinogen I. Uroporphyrinogen I <=> Coproporphyrinogen I + 4 CO2 (R04972, EC 4.1.1.37). Catalysed by uroporphyrinogen decarboxylase: hemE.
- Coproporphyrinogen III <=> Coproporphyrin III. Coproporphyrinogen III + 3 Oxygen <=> Coproporphyrin III + 3 Hydrogen peroxide (R04178, EC 1.3.3.15). Catalysed by protoporphyrinogen/coproporphyrinogen III oxidase: ABMV07_01985.
- Protoporphyrin <=> Magnesium protoporphyrin. ATP + Protoporphyrin + Magnesium cation + H2O <=> ADP + Orthophosphate + Magnesium protoporphyrin + 2 H+ (R03877, EC 6.6.1.1). Catalysed by magnesium chelatase subunit I: ABMV07_08470.
- Heme <=> Heme O. Heme + H2O + trans,trans-Farnesyl diphosphate <=> Heme O + Diphosphate (R07411, EC 2.5.1.141). Catalysed by heme o synthase: ABMV07_07280.
- Heme O <=> Heme A. Heme O + H2O + 2 Acceptor <=> Heme A + 2 Reduced acceptor (R07412, EC 1.17.99.9). Catalysed by heme a synthase: ABMV07_07275.
- Heme <=> Biliverdin. Heme + 6 Reduced ferredoxin + 3 Oxygen + 6 H+ <=> Biliverdin + Fe2+ + CO + 6 Oxidized ferredoxin + 3 H2O (R11579, EC 1.14.15.20). Catalysed by heme oxygenase (biliverdin-producing, ferredoxin): ABMV07_09270.
- 3-Phospho-D-glycerate <=> 3-Phospho-D-glyceroyl phosphate. ATP + 3-Phospho-D-glycerate <=> ADP + 3-Phospho-D-glyceroyl phosphate (R01512, EC 2.7.2.3). Catalysed by phosphoglycerate kinase: ABMV07_07320.
- 3-Phospho-D-glycerate <=> 3-Phosphonooxypyruvate. 3-Phospho-D-glycerate + NAD+ <=> 3-Phosphonooxypyruvate + NADH + H+ (R01513, EC 1.1.1.95). Catalysed by D-3-phosphoglycerate dehydrogenase / 2-oxoglutarate reductase: serA (ABMV07_06125).
- L-Serine <=> Pyruvate. L-Serine <=> Pyruvate + Ammonia (R00220, EC 4.3.1.17, 4.3.1.19). Catalysed by L-serine dehydratase: ABMV07_02430, ABMV07_07580; threonine dehydratase: ilvA (ABMV07_08860).
- L-Serine <=> O-Phospho-L-serine. O-Phospho-L-serine + H2O <=> L-Serine + Orthophosphate (R00582, EC 3.1.3.3). Catalysed by phosphoserine phosphatase: serB (ABMV07_10705).
- O-Phospho-L-serine <=> 3-Phosphonooxypyruvate. O-Phospho-L-serine + 2-Oxoglutarate <=> 3-Phosphonooxypyruvate + L-Glutamate (R04173, EC 2.6.1.52). Catalysed by phosphoserine aminotransferase: serC (ABMV07_04535).
- L-Cystathionine <=> L-Homocysteine. L-Cystathionine + H2O <=> L-Homocysteine + Ammonia + Pyruvate (R01286, EC 4.4.1.13). Catalysed by cysteine-S-conjugate beta-lyase: ABMV07_09655.
- L-Homocysteine <=> L-Methionine. 5-Methyltetrahydrofolate + L-Homocysteine <=> Tetrahydrofolate + L-Methionine (R00946, EC 2.1.1.13). Catalysed by 5-methyltetrahydrofolate--homocysteine methyltransferase: metH (ABMV07_07040).
- 2-(2'-Methylthio)ethylmalic acid <=> 3-(2'-Methylthio)ethylmalic acid (R08620, EC 4.2.1.170). Catalysed by 3-isopropylmalate/(R)-2-methylmalate dehydratase large subunit: leuC.
- 2-Oxo-5-methylthiopentanoic acid <=> Homomethionine. 2-Oxo-5-methylthiopentanoic acid + L-Amino acid <=> Homomethionine + 2-Oxo acid (R08622, EC 2.6.1.-). Catalysed by branched-chain amino acid aminotransferase: ABMV07_09140.
- D-Glycerate <=> 2-Phospho-D-glycerate. D-Glycerate + ATP <=> 2-Phospho-D-glycerate + ADP (R08572, EC 2.7.1.165). Catalysed by glycerate 2-kinase: ABMV07_08705.
- 2-Phospho-D-glycerate <=> Phosphoenolpyruvate. 2-Phospho-D-glycerate <=> Phosphoenolpyruvate + H2O (R00658, EC 4.2.1.11). Catalysed by enolase 1/2/3: eno (ABMV07_05055).
- 2-Phospho-D-glycerate <=> 3-Phospho-D-glycerate (R01518, EC 5.4.2.11). Catalysed by 2,3-bisphosphoglycerate-dependent phosphoglycerate mutase: ABMV07_01885.
- Ammonia <=> L-Glutamine. L-Glutamine + H2O <=> L-Glutamate + Ammonia (R00256, EC 6.3.5.5). Catalysed by carbamoyl-phosphate synthase large subunit: carB; carbamoyl-phosphate synthase small subunit: carA.
- L-Proline <=> (S)-1-Pyrroline-5-carboxylate. L-Proline + NAD+ <=> (S)-1-Pyrroline-5-carboxylate + NADH + H+ (R01248, EC 1.5.1.2). Catalysed by pyrroline-5-carboxylate reductase: proC (ABMV07_01915).
- L-Proline <=> (S)-1-Pyrroline-5-carboxylate. L-Proline + NADP+ <=> (S)-1-Pyrroline-5-carboxylate + NADPH + H+ (R01251, EC 1.5.1.2). Catalysed by pyrroline-5-carboxylate reductase: proC.
- L-Proline <=> (S)-1-Pyrroline-5-carboxylate. L-Proline + Quinone <=> (S)-1-Pyrroline-5-carboxylate + Hydroquinone (R01253, EC 1.5.5.2). Catalysed by RHH-type transcriptional regulator, proline utilization regulon repressor / proline dehydrogenase / delta 1-pyrroline-5-carboxylate dehydrogenase: ABMV07_13315.
- ATP + Glycerol <=> ADP + sn-Glycerol 3-phosphate (R00847, EC 2.7.1.30). Catalysed by glycerol kinase: glpK (ABMV07_12820).
- Links sn-Glycerol 3-phosphate and Glycerol. sn-Glycerol 3-phosphate + H2O <=> Glycerol + Orthophosphate (R00841, EC 3.1.3.21). Catalysed by glycerol-1-phosphatase: ABMV07_06590.
- Phosphatidate <=> CDP-diacylglycerol. CTP + Phosphatidate <=> Diphosphate + CDP-diacylglycerol (R01799, EC 2.7.7.41). Catalysed by phosphatidate cytidylyltransferase: ABMV07_08535.
- Phosphatidate <=> 1-Acyl-sn-glycerol 3-phosphate. Phosphatidate + CoA <=> 1-Acyl-sn-glycerol 3-phosphate + Acyl-CoA (R02241, EC 2.3.1.51). Catalysed by 1-acyl-sn-glycerol-3-phosphate acyltransferase: ABMV07_09055.
- Links Triacylglycerol and 1,2-Diacyl-sn-glycerol. Triacylglycerol + CoA <=> 1,2-Diacyl-sn-glycerol + Acyl-CoA (R02251, EC 2.3.1.20). Catalysed by diacylglycerol O-acyltransferase / trehalose O-mycolyltransferase / mycolyltransferase Ag85: ABMV07_12710.
- ADP <=> ATP. ATP + NDP <=> ADP + Nucleoside triphosphate (R00331, EC 2.7.4.6). Catalysed by nucleoside-diphosphate kinase: ndk (ABMV07_10195).
- L-Glutamate 5-semialdehyde <=> L-Glutamyl 5-phosphate. L-Glutamate 5-semialdehyde + Orthophosphate + NADP+ <=> L-Glutamyl 5-phosphate + NADPH + H+ (R03313, EC 1.2.1.41). Catalysed by glutamate-5-semialdehyde dehydrogenase: ABMV07_10160.
- N-Acetyl-L-glutamate 5-semialdehyde <=> N-Acetyl-L-glutamate 5-phosphate. N-Acetyl-L-glutamate 5-semialdehyde + Orthophosphate + NADP+ <=> N-Acetyl-L-glutamate 5-phosphate + NADPH + H+ (R03443, EC 1.2.1.38). Catalysed by N-acetyl-gamma-glutamyl-phosphate reductase: argC (ABMV07_06520).
- sn-Glycerol 3-phosphate <=> Glycerone phosphate. sn-Glycerol 3-phosphate + NAD+ <=> Glycerone phosphate + NADH + H+ (R00842, EC 1.1.1.94). Catalysed by glycerol-3-phosphate dehydrogenase (NAD(P)+): ABMV07_06290.
- sn-Glycerol 3-phosphate <=> Glycerone phosphate. sn-Glycerol 3-phosphate + NADP+ <=> Glycerone phosphate + NADPH + H+ (R00844, EC 1.1.1.94). Catalysed by glycerol-3-phosphate dehydrogenase (NAD(P)+): ABMV07_06290.
- sn-Glycerol 3-phosphate <=> Glycerone phosphate. sn-Glycerol 3-phosphate + FAD <=> Glycerone phosphate + FADH2 (R00848, EC 1.1.5.3). Catalysed by glycerol-3-phosphate dehydrogenase: ABMV07_12830.
- D-Ribulose 5-phosphate <=> D-Xylulose 5-phosphate (R01529, EC 5.1.3.1). Catalysed by ribulose-phosphate 3-epimerase: rpe (ABMV07_07375).
- 2-Polyprenyl-6-methoxy-1,4-benzoquinone <=> 2-Polyprenyl-3-methyl-6-methoxy-1,4-benzoquinone. 2-Polyprenyl-6-methoxy-1,4-benzoquinone + S-Adenosyl-L-methionine <=> 2-Polyprenyl-3-methyl-6-methoxy-1,4-benzoquinone + S-Adenosyl-L-homocysteine (R08774). Catalysed by demethylmenaquinone methyltransferase / 2-methoxy-6-polyprenyl-1,4-benzoquinol methylase: ABMV07_02085.
- D-Fructose 6-phosphate <=> D-Fructose 1,6-bisphosphate. ATP + D-Fructose 6-phosphate <=> ADP + D-Fructose 1,6-bisphosphate (R00756, EC 2.7.1.11). Catalysed by ATP-dependent phosphofructokinase / diphosphate-dependent phosphofructokinase: ABMV07_06040.
- D-Fructose 1,6-bisphosphate <=> Glycerone phosphate + D-Glyceraldehyde 3-phosphate (R01068, EC 4.1.2.13). Catalysed by fructose-bisphosphate aldolase, class II: fbaA (ABMV07_11895).
- D-Glyceraldehyde 3-phosphate <=> Glycerone phosphate (R01015, EC 5.3.1.1). Catalysed by triosephosphate isomerase (TIM): tpiA (ABMV07_07315).
- D-Glyceraldehyde 3-phosphate <=> 3-Phospho-D-glyceroyl phosphate. D-Glyceraldehyde 3-phosphate + Orthophosphate + NAD+ <=> 3-Phospho-D-glyceroyl phosphate + NADH + H+ (R01061, EC 1.2.1.12). Catalysed by glyceraldehyde 3-phosphate dehydrogenase (phosphorylating): ABMV07_04920, gap (ABMV07_07325).
- D-Glyceraldehyde 3-phosphate + D-Fructose 6-phosphate <=> D-Erythrose 4-phosphate + D-Xylulose 5-phosphate. D-Fructose 6-phosphate + D-Glyceraldehyde 3-phosphate <=> D-Erythrose 4-phosphate + D-Xylulose 5-phosphate (R01067, EC 2.2.1.1). Catalysed by transketolase: tkt (ABMV07_07285).
- D-Glyceraldehyde 3-phosphate + Sedoheptulose 7-phosphate <=> D-Xylulose 5-phosphate + D-Ribose 5-phosphate. Sedoheptulose 7-phosphate + D-Glyceraldehyde 3-phosphate <=> D-Ribose 5-phosphate + D-Xylulose 5-phosphate (R01641, EC 2.2.1.1). Catalysed by transketolase: tkt.
- D-Ribose 5-phosphate <=> 5-Phospho-alpha-D-ribose 1-diphosphate. ATP + D-Ribose 5-phosphate <=> AMP + 5-Phospho-alpha-D-ribose 1-diphosphate (R01049, EC 2.7.6.1). Catalysed by ribose-phosphate pyrophosphokinase: ABMV07_04975.
- D-Ribose 5-phosphate <=> D-Ribulose 5-phosphate (R01056, EC 5.3.1.6). Catalysed by ribose 5-phosphate isomerase B: ABMV07_10330.
- D-Glyceraldehyde 3-phosphate + Sedoheptulose 7-phosphate <=> D-Erythrose 4-phosphate + D-Fructose 6-phosphate. Sedoheptulose 7-phosphate + D-Glyceraldehyde 3-phosphate <=> D-Erythrose 4-phosphate + D-Fructose 6-phosphate (R08575, EC 2.2.1.2). Catalysed by transaldolase: tal (ABMV07_07290).
- D-Fructose 6-phosphate <=> D-Fructose 1,6-bisphosphate. D-Fructose 1,6-bisphosphate + H2O <=> D-Fructose 6-phosphate + Orthophosphate (R00762, EC 3.1.3.11). Catalysed by fructose-1,6-bisphosphatase II: glpX (ABMV07_05165).
- D-Fructose 6-phosphate <=> D-Fructose 1,6-bisphosphate. Diphosphate + D-Fructose 6-phosphate <=> Orthophosphate + D-Fructose 1,6-bisphosphate (R00764, EC 2.7.1.90). Catalysed by ATP-dependent phosphofructokinase / diphosphate-dependent phosphofructokinase: ABMV07_06040.
- 2-Oxoadipate <=> Glutaryl-CoA. 2-Oxoadipate + CoA + NAD+ <=> Glutaryl-CoA + CO2 + NADH + H+ (R01933, EC 1.2.1.-). Catalysed by dihydrolipoyl dehydrogenase: lpdA.
- Indole <=> L-Tryptophan. L-Serine + Indole <=> L-Tryptophan + H2O (R00674, EC 4.2.1.20). Catalysed by tryptophan synthase alpha chain: trpA; tryptophan synthase beta chain: trpB.
- Propanoyl-CoA <=> (S)-Methylmalonyl-CoA. ATP + Propanoyl-CoA + HCO3- <=> ADP + Orthophosphate + (S)-Methylmalonyl-CoA (R01859, EC 6.4.1.3). Catalysed by acetyl-CoA/propionyl-CoA/long-chain acyl-CoA carboxylase, biotin carboxylase, biotin carboxyl carrier protein: ABMV07_03285; propionyl-CoA/long-chain acyl-CoA carboxylase carboxyl transferase subunit: ABMV07_03330, ABMV07_03340; acyl-CoA carboxylase epsilon subunit: ABMV07_03325.
- Prephenate <=> 3-(4-Hydroxyphenyl)pyruvate. Prephenate + NAD+ <=> 3-(4-Hydroxyphenyl)pyruvate + CO2 + NADH + H+ (R01728, EC 1.3.1.12). Catalysed by prephenate dehydrogenase: ABMV07_01100.
- Isocitrate <=> Oxalosuccinate. Isocitrate + NADP+ <=> Oxalosuccinate + NADPH + H+ (R01899, EC 1.1.1.42). Catalysed by isocitrate dehydrogenase: ABMV07_03195.
- Oxalosuccinate <=> 2-Oxoglutarate. Oxalosuccinate <=> 2-Oxoglutarate + CO2 (R00268, EC 1.1.1.42). Catalysed by isocitrate dehydrogenase: ABMV07_03195.
- (S)-Malate <=> Oxaloacetate. (S)-Malate + Quinone <=> Oxaloacetate + Hydroquinone (R00361, EC 1.1.5.4). Catalysed by malate dehydrogenase (quinone): mqo (ABMV07_08475).
- (S)-Malate <=> Fumarate. (S)-Malate <=> Fumarate + H2O (R01082, EC 4.2.1.2). Catalysed by fumarate hydratase, class II: ABMV07_05160.
- D-Glucose 1-phosphate <=> alpha-D-Glucose 6-phosphate (R00959, EC 5.4.2.2). Catalysed by phosphoglucomutase: pgm (ABMV07_10790).
- alpha-D-Glucose 6-phosphate <=> beta-D-Glucose 6-phosphate (R02739, EC 5.1.3.15, 5.3.1.9). Catalysed by glucose-6-phosphate 1-epimerase: ABMV07_13715; glucose-6-phosphate isomerase: pgi (ABMV07_04650).
- beta-D-Glucose 6-phosphate <=> D-Glucono-1,5-lactone 6-phosphate. beta-D-Glucose 6-phosphate + NADP+ <=> D-Glucono-1,5-lactone 6-phosphate + NADPH + H+ (R02736, EC 1.1.1.363, 1.1.1.49). Catalysed by glucose-6-phosphate 1-dehydrogenase: zwf (ABMV07_07295).
- D-Glucono-1,5-lactone 6-phosphate <=> 6-Phospho-D-gluconate. D-Glucono-1,5-lactone 6-phosphate + H2O <=> 6-Phospho-D-gluconate (R02035, EC 3.1.1.31). Catalysed by 6-phosphogluconolactonase: pgl (ABMV07_07305).
- 6-Phospho-D-gluconate <=> D-Ribulose 5-phosphate. 6-Phospho-D-gluconate + NADP+ <=> D-Ribulose 5-phosphate + CO2 + NADPH + H+ (R01528, EC 1.1.1.44). Catalysed by 6-phosphogluconate dehydrogenase: gndA (ABMV07_06820).
- 6-Phospho-D-gluconate <=> D-Ribulose 5-phosphate. 6-Phospho-D-gluconate + NAD+ <=> D-Ribulose 5-phosphate + CO2 + NADH + H+ (R10221, EC 1.1.1.343). Catalysed by 6-phosphogluconate dehydrogenase: gndA.
- beta-D-Glucose 6-phosphate <=> D-Glucono-1,5-lactone 6-phosphate. beta-D-Glucose 6-phosphate + NAD+ <=> D-Glucono-1,5-lactone 6-phosphate + NADH + H+ (R10907, EC 1.1.1.363). Catalysed by glucose-6-phosphate 1-dehydrogenase: zwf.
- alpha-D-Glucose 6-phosphate <=> beta-D-Fructose 6-phosphate (R02740, EC 5.3.1.9). Catalysed by glucose-6-phosphate isomerase: pgi.
- alpha-D-Glucose 6-phosphate <=> D-Fructose 6-phosphate (R13199, EC 5.3.1.9). Catalysed by glucose-6-phosphate isomerase: pgi.
- D-Glucose 1-phosphate <=> D-Glucose 6-phosphate (R08639, EC 5.4.2.2). Catalysed by phosphoglucomutase: pgm.
- D-Glucose 6-phosphate <=> D-Glucose. ATP + D-Glucose <=> ADP + D-Glucose 6-phosphate (R00299, EC 2.7.1.2). Catalysed by glucokinase: ABMV07_02600, ABMV07_09060.
- D-Gluconic acid <=> 6-Phospho-D-gluconate. ATP + D-Gluconic acid <=> ADP + 6-Phospho-D-gluconate (R01737, EC 2.7.1.12). Catalysed by gluconokinase: ABMV07_01160.
- D-Glucose 6-phosphate <=> D-Fructose 6-phosphate (R00771, EC 5.3.1.9). Catalysed by glucose-6-phosphate isomerase: pgi.
- D-Glucose 6-phosphate <=> 1D-myo-Inositol 3-phosphate (R07324, EC 5.5.1.4). Catalysed by myo-inositol-1-phosphate synthase: ABMV07_00465.
- 1D-myo-Inositol 3-phosphate <=> myo-Inositol. 1D-myo-Inositol 3-phosphate + H2O <=> myo-Inositol + Orthophosphate (R01187, EC 3.1.3.25). Catalysed by myo-inositol-1(or 4)-monophosphatase: ABMV07_08760.
- Starch <=> D-Glucose 1-phosphate. Starch + Orthophosphate <=> Amylose + D-Glucose 1-phosphate (R02111, EC 2.4.1.1). Catalysed by glycogen phosphorylase: ABMV07_08725; 4-alpha-glucanotransferase: malQ (ABMV07_09605); pullulanase: pulA (ABMV07_04970).
- L-Homoserine <=> O-Succinyl-L-homoserine. Succinyl-CoA + L-Homoserine <=> CoA + O-Succinyl-L-homoserine (R01777, EC 2.3.1.46). Catalysed by homoserine O-acetyltransferase/O-succinyltransferase: ABMV07_03150.
- O-Succinyl-L-homoserine <=> Succinate + L-Cystathionine. O-Succinyl-L-homoserine + L-Cysteine <=> L-Cystathionine + Succinate (R03260, EC 2.5.1.48). Catalysed by cystathionine gamma-synthase: ABMV07_10345.
- Succinate <=> Fumarate. Quinone + Succinate <=> Hydroquinone + Fumarate (R02164, EC 1.3.5.1). Catalysed by succinate dehydrogenase flavoprotein subunit: ABMV07_01800; succinate dehydrogenase iron-sulfur subunit: ABMV07_01805; succinate dehydrogenase cytochrome b subunit: ABMV07_01795.
- Succinate <=> Succinyl-CoA. Succinyl-CoA + Acetate <=> Acetyl-CoA + Succinate (R10343, EC 2.8.3.18). Catalysed by succinyl-CoA:acetate CoA-transferase: ABMV07_10975.
- L-Threonine <=> 2-Oxobutanoate. L-Threonine <=> 2-Oxobutanoate + Ammonia (R00996, EC 4.3.1.19). Catalysed by threonine dehydratase: ilvA.
- Fe-coproporphyrin III <=> Coproporphyrin III. Fe-coproporphyrin III + 2 H+ <=> Coproporphyrin III + Fe2+ (R11329, EC 4.99.1.9). Catalysed by protoporphyrin/coproporphyrin ferrochelatase: ABMV07_07185.
- Aminofructose 6-phosphate <=> Iminoerythrose 4-phosphate. Aminofructose 6-phosphate + D-Ribose 5-phosphate <=> Iminoerythrose 4-phosphate + Sedoheptulose 7-phosphate (R06590, EC 2.2.1.1). Catalysed by transketolase: tkt.
- AMP <=> ADP. ATP + AMP <=> 2 ADP (R00127, EC 2.7.4.3). Catalysed by adenylate kinase: ABMV07_02715.
- IMP <=> 1-(5'-Phosphoribosyl)-5-formamido-4-imidazolecarboxamide. IMP + H2O <=> 1-(5'-Phosphoribosyl)-5-formamido-4-imidazolecarboxamide (R01127, EC 3.5.4.10). Catalysed by phosphoribosylaminoimidazolecarboxamide formyltransferase / IMP cyclohydrolase: purH (ABMV07_04685).
- IMP <=> Xanthosine 5'-phosphate. IMP + NAD+ + H2O <=> Xanthosine 5'-phosphate + NADH + H+ (R01130, EC 1.1.1.205). Catalysed by IMP dehydrogenase: guaB (ABMV07_02910), ABMV07_02915.
- Xanthosine 5'-phosphate <=> Xanthine. Xanthosine 5'-phosphate + Diphosphate <=> Xanthine + 5-Phospho-alpha-D-ribose 1-diphosphate (R02142, EC 2.4.2.8). Catalysed by hypoxanthine phosphoribosyltransferase: hpt (ABMV07_11465).
- Xanthosine 5'-phosphate <=> Xanthosine. Xanthosine 5'-phosphate + H2O <=> Xanthosine + Orthophosphate (R02719, EC 3.1.3.5). Catalysed by 5'-nucleotidase: ABMV07_09420.
- Xanthosine <=> Xanthine. Xanthosine + Orthophosphate <=> Xanthine + alpha-D-Ribose 1-phosphate (R02297, EC 2.4.2.1). Catalysed by purine-nucleoside phosphorylase: deoD (ABMV07_01250).
- L-Asparagine <=> L-Aspartate. L-Asparagine + H2O <=> L-Aspartate + Ammonia (R00485, EC 3.5.1.1). Catalysed by L-asparaginase: ABMV07_02435, ABMV07_08900.
- L-Asparagine <=> L-Aspartate. ATP + L-Aspartate + L-Glutamine + H2O <=> AMP + Diphosphate + L-Asparagine + L-Glutamate (R00578, EC 6.3.5.4). Catalysed by asparagine synthase (glutamine-hydrolysing): asnB (ABMV07_09110).
- (S)-Lactate <=> Pyruvate. (S)-Lactate + NAD+ <=> Pyruvate + NADH + H+ (R00703, EC 1.1.1.27). Catalysed by L-lactate dehydrogenase: ABMV07_02090, ABMV07_12915.
- Ethanol <=> Acetaldehyde. Ethanol + NAD+ <=> Acetaldehyde + NADH + H+ (R00754, EC 1.1.1.1). Catalysed by alcohol dehydrogenase, propanol-preferring: adhP (ABMV07_12025).
- 5-Phosphoribosylamine <=> 5-Phospho-alpha-D-ribose 1-diphosphate. 5-Phosphoribosylamine + Diphosphate + L-Glutamate <=> L-Glutamine + 5-Phospho-alpha-D-ribose 1-diphosphate + H2O (R01072, EC 2.4.2.14). Catalysed by amidophosphoribosyltransferase: purF (ABMV07_11055).
- L-Leucine <=> 4-Methyl-2-oxopentanoate. L-Leucine + 2-Oxoglutarate <=> 4-Methyl-2-oxopentanoate + L-Glutamate (R01090, EC 2.6.1.42). Catalysed by branched-chain amino acid aminotransferase: ABMV07_09140.
- alpha-D-Glucose <=> beta-D-Glucose (R01602, EC 5.1.3.3). Catalysed by aldose 1-epimerase: ABMV07_05525.
- beta-D-Glucose <=> beta-D-Glucose 6-phosphate. ATP + beta-D-Glucose <=> ADP + beta-D-Glucose 6-phosphate (R01600, EC 2.7.1.2). Catalysed by glucokinase: ABMV07_02600, ABMV07_09060.
- beta-D-Glucose <=> beta-D-Glucose 6-phosphate. Polyphosphate + beta-D-Glucose <=> Polyphosphate + beta-D-Glucose 6-phosphate (R02187, EC 2.7.1.63). Catalysed by polyphosphate glucokinase: ppgK (ABMV07_07955).
- Apo-[acyl-carrier protein] <=> Acyl-carrier protein. CoA + Apo-[acyl-carrier protein] <=> Adenosine 3',5'-bisphosphate + Acyl-carrier protein (R01625, EC 2.7.8.7). Catalysed by holo-[acyl-carrier protein] synthase: ABMV07_10495; enterobactin synthetase component D / holo-[acyl-carrier protein] synthase: ABMV07_08370.
- alpha-D-Glucose <=> alpha-D-Glucose 6-phosphate. ATP + alpha-D-Glucose <=> ADP + alpha-D-Glucose 6-phosphate (R01786, EC 2.7.1.2). Catalysed by glucokinase: ABMV07_02600, ABMV07_09060.
- alpha-D-Glucose <=> alpha-D-Glucose 6-phosphate. Polyphosphate + alpha-D-Glucose <=> Polyphosphate + alpha-D-Glucose 6-phosphate (R02189, EC 2.7.1.63). Catalysed by polyphosphate glucokinase: ppgK.
- N-Acetylornithine <=> N-Acetyl-L-glutamate 5-semialdehyde. N-Acetylornithine + 2-Oxoglutarate <=> N-Acetyl-L-glutamate 5-semialdehyde + L-Glutamate (R02283, EC 2.6.1.11). Catalysed by acetylornithine/N-succinyldiaminopimelate aminotransferase: ABMV07_06535.
- (R,R)-Butane-2,3-diol <=> (R)-Acetoin. (R,R)-Butane-2,3-diol + NAD+ <=> (R)-Acetoin + NADH + H+ (R02946, EC 1.1.1.4). Catalysed by (R,R)-butanediol dehydrogenase / meso-butanediol dehydrogenase / diacetyl reductase: ABMV07_12160.
- 5-Phosphoribosylamine <=> 5'-Phosphoribosylglycinamide. ATP + 5-Phosphoribosylamine + Glycine <=> ADP + Orthophosphate + 5'-Phosphoribosylglycinamide (R04144, EC 6.3.4.13). Catalysed by phosphoribosylamine---glycine ligase: purD (ABMV07_11130).
- 5'-Phosphoribosylglycinamide <=> 5'-Phosphoribosyl-N-formylglycinamide. 10-Formyltetrahydrofolate + 5'-Phosphoribosylglycinamide <=> Tetrahydrofolate + 5'-Phosphoribosyl-N-formylglycinamide (R04325, EC 2.1.2.2). Catalysed by phosphoribosylglycinamide formyltransferase 1: purN (ABMV07_04680).
- 5'-Phosphoribosyl-N-formylglycinamide <=> 2-(Formamido)-N1-(5'-phosphoribosyl)acetamidine. ATP + 5'-Phosphoribosyl-N-formylglycinamide + L-Glutamine + H2O <=> ADP + Orthophosphate + 2-(Formamido)-N1-(5'-phosphoribosyl)acetamidine + L-Glutamate (R04463, EC 6.3.5.3). Catalysed by phosphoribosylformylglycinamidine synthase: ABMV07_12135.
- 2-(Formamido)-N1-(5'-phosphoribosyl)acetamidine <=> Aminoimidazole ribotide. ATP + 2-(Formamido)-N1-(5'-phosphoribosyl)acetamidine <=> ADP + Orthophosphate + Aminoimidazole ribotide (R04208, EC 6.3.3.1). Catalysed by phosphoribosylformylglycinamidine cyclo-ligase: purM (ABMV07_11050).
- Aminoimidazole ribotide <=> 5-Carboxyamino-1-(5-phospho-D-ribosyl)imidazole. ATP + Aminoimidazole ribotide + HCO3- <=> ADP + Orthophosphate + 5-Carboxyamino-1-(5-phospho-D-ribosyl)imidazole (R07404, EC 6.3.4.18). Catalysed by 5-(carboxyamino)imidazole ribonucleotide synthase: ABMV07_03360.
- 5-Carboxyamino-1-(5-phospho-D-ribosyl)imidazole <=> 1-(5-Phospho-D-ribosyl)-5-amino-4-imidazolecarboxylate (R07405, EC 5.4.99.18). Catalysed by 5-(carboxyamino)imidazole ribonucleotide mutase: purE (ABMV07_03365).
- 1-(5-Phospho-D-ribosyl)-5-amino-4-imidazolecarboxylate <=> 1-(5'-Phosphoribosyl)-5-amino-4-(N-succinocarboxamide)-imidazole. ATP + 1-(5-Phospho-D-ribosyl)-5-amino-4-imidazolecarboxylate + L-Aspartate <=> ADP + Orthophosphate + 1-(5'-Phosphoribosyl)-5-amino-4-(N-succinocarboxamide)-imidazole (R04591, EC 6.3.2.6). Catalysed by phosphoribosylaminoimidazole-succinocarboxamide synthase: ABMV07_11105.
- 1-(5'-Phosphoribosyl)-5-amino-4-(N-succinocarboxamide)-imidazole <=> 1-(5'-Phosphoribosyl)-5-amino-4-imidazolecarboxamide. 1-(5'-Phosphoribosyl)-5-amino-4-(N-succinocarboxamide)-imidazole <=> Fumarate + 1-(5'-Phosphoribosyl)-5-amino-4-imidazolecarboxamide (R04559, EC 4.3.2.2). Catalysed by adenylosuccinate lyase: purB (ABMV07_11110).
- 1-(5'-Phosphoribosyl)-5-amino-4-imidazolecarboxamide <=> 1-(5'-Phosphoribosyl)-5-formamido-4-imidazolecarboxamide. 10-Formyltetrahydrofolate + 1-(5'-Phosphoribosyl)-5-amino-4-imidazolecarboxamide <=> Tetrahydrofolate + 1-(5'-Phosphoribosyl)-5-formamido-4-imidazolecarboxamide (R04560, EC 2.1.2.3). Catalysed by phosphoribosylaminoimidazolecarboxamide formyltransferase / IMP cyclohydrolase: purH.
- 5'-Phosphoribosylglycinamide <=> 5'-Phosphoribosyl-N-formylglycinamide. Formate + ATP + 5'-Phosphoribosylglycinamide <=> ADP + Orthophosphate + 5'-Phosphoribosyl-N-formylglycinamide (R06974, EC 6.3.1.21). Catalysed by phosphoribosylglycinamide formyltransferase 2: ABMV07_11765.
- 2-Octaprenyl-6-methoxy-1,4-benzoquinone <=> 2-Octaprenyl-3-methyl-6-methoxy-1,4-benzoquinone. 2-Octaprenyl-6-methoxy-1,4-benzoquinone + S-Adenosyl-L-methionine <=> 2-Octaprenyl-3-methyl-6-methoxy-1,4-benzoquinone + S-Adenosyl-L-homocysteine (R04990). Catalysed by demethylmenaquinone methyltransferase / 2-methoxy-6-polyprenyl-1,4-benzoquinol methylase: ABMV07_02085.
- meso-2,3-Butanediol <=> (S)-Acetoin. meso-2,3-Butanediol + NAD+ <=> (S)-Acetoin + NADH + H+ (R10504, EC 1.1.1.-). Catalysed by (R,R)-butanediol dehydrogenase / meso-butanediol dehydrogenase / diacetyl reductase: ABMV07_12160.
- Very-long-chain acyl-CoA <=> Very-long-chain alpha-carboxyacyl-CoA. ATP + Very-long-chain acyl-CoA + HCO3- <=> ADP + Orthophosphate + Very-long-chain alpha-carboxyacyl-CoA (R13256, EC 6.4.1.-). Catalysed by acetyl-CoA/propionyl-CoA/long-chain acyl-CoA carboxylase, biotin carboxylase, biotin carboxyl carrier protein: ABMV07_03285; long-chain acyl-CoA carboxylase carboxyl transferase subunit: ABMV07_12675; propionyl-CoA/long-chain acyl-CoA carboxylase carboxyl transferase subunit: ABMV07_03330, ABMV07_03340; acyl-CoA carboxylase epsilon subunit: ABMV07_03325.
- Meromycolic acid <=> Meromycoloyl-[acp Pks13]. ATP + Meromycolic acid + Acyl-carrier protein <=> AMP + Diphosphate + Meromycoloyl-[acp Pks13] (R13274, EC 6.2.1.-). Catalysed by fatty acyl-AMP ligase FadD32: ABMV07_12685.
- Trehalose mycolic-beta-ketoester <=> Trehalose monomycolate. Trehalose monomycolate + NADP+ <=> Trehalose mycolic-beta-ketoester + NADPH + H+ (R13276). Catalysed by mycolic acid reductase: cmrA (ABMV07_10415).
- Trehalose monomycolate <=> Trehalose dimycolate + alpha,alpha-Trehalose. 2 Trehalose monomycolate <=> alpha,alpha-Trehalose + Trehalose dimycolate (R13277, EC 2.3.1.122). Catalysed by diacylglycerol O-acyltransferase / trehalose O-mycolyltransferase / mycolyltransferase Ag85: ABMV07_12710.
- Links Sinigrin and Sinigrin-6-phosphate. Sinigrin + Protein N(pi)-phospho-L-histidine <=> Sinigrin-6-phosphate + Protein histidine (R13791, EC 2.7.1.-). Catalysed by beta-glucoside PTS system EIICBA component: ABMV07_06440.
- UDP-glucose <=> D-Glucose 1-phosphate. UTP + D-Glucose 1-phosphate <=> Diphosphate + UDP-glucose (R00289, EC 2.7.7.9). Catalysed by UTP--glucose-1-phosphate uridylyltransferase: ABMV07_04775.
- Sucrose <=> D-Fructose. Sucrose + H2O <=> D-Fructose + D-Glucose (R00801, EC 3.2.1.20, 3.2.1.26). Catalysed by alpha-glucosidase: ABMV07_02660, ABMV07_13305; beta-fructofuranosidase: ABMV07_05415.
- UDP-glucose <=> alpha,alpha'-Trehalose 6-phosphate. UDP-glucose + alpha-D-Glucose 6-phosphate <=> UDP + alpha,alpha'-Trehalose 6-phosphate (R02737, EC 2.4.1.15). Catalysed by trehalose 6-phosphate synthase: ABMV07_11205.
- alpha,alpha'-Trehalose 6-phosphate <=> alpha,alpha-Trehalose. alpha,alpha'-Trehalose 6-phosphate + H2O <=> alpha,alpha-Trehalose + Orthophosphate (R02778, EC 3.1.3.12). Catalysed by trehalose 6-phosphate phosphatase: otsB (ABMV07_11215).
- Enzyme N6-(dihydrolipoyl)lysine + NAD+ <=> Enzyme N6-(lipoyl)lysine + NADH + H+ (R07618, EC 1.8.1.4). Catalysed by dihydrolipoyl dehydrogenase: lpdA.

Other genes on the map:
- pks13 (ABMV07_12680): (GenBank) polyketide synthase Pks13 [K12437]

Modules complete in this genome:
- Valine/isoleucine biosynthesis, pyruvate => valine / 2-oxobutanoate => isoleucine (M00019)
- Cysteine biosynthesis, serine => cysteine (M00021)
- Shikimate pathway, phosphoenolpyruvate + erythrose-4P => chorismate (M00022)
- Tryptophan biosynthesis, chorismate => tryptophan (M00023)
- C10-C20 isoprenoid biosynthesis, bacteria (M00364)
- C10-C20 isoprenoid biosynthesis, archaea (M00365)
- Histidine biosynthesis, PRPP => histidine (M00026)
- Threonine biosynthesis, aspartate => homoserine => threonine (M00018)
- C5 isoprenoid biosynthesis, non-mevalonate pathway (M00096)
- Leucine biosynthesis, 2-oxoisovalerate => 2-oxoisocaproate (M00432)
- dTDP-L-Rha biosynthesis, Glc-1P => dTDP-L-Rha (M00793)
